Reactions with no subsystem in Chryseobacterium antarcticum LMG 24720
Subsystem of EMBL GEMs Chryseobacterium antarcticum LMG 24720, a genome-scale metabolic model of Chryseobacterium antarcticum LMG 24720. It holds 13 reactions and 9 genes.

1. Oxygen Independent coproporphyrinogen-III oxidase (CPPPGOAN2_1)
   2 S-Adenosyl-L-methionine + Coproporphyrinogen III + 2 NADPH + 2 Ferredoxin (oxidized form 4:2) -> 2 CO2 + 2 5'-Deoxyadenosine + 2 H+ + 2 L-Methionine + 2 NADP+ + Protoporphyrinogen IX + 2 Ferredoxin (reduced form 4:2)  (cytosol)
   Genes: WP_074726741.1

2. Biomass reaction (Growth)
   0.000215957 10-Formyltetrahydrofolate + 0.497466 L-Alanine + 0.000215957 S-Adenosyl-L-methionine + 0.286451 L-Arginine + 0.233442 L-Asparagine + 0.233442 L-Aspartate + 52.4155 ATP + 0.00504062 Calcium + 0.00504062 Chloride + 0.000557809 CoA + 9.68419e-05 Co2+ + 0.129292 CTP + 0.000686609 Cu2+ + 0.0886878 L-Cysteine + 0.0253397 DATP + 0.0261638 DCTP + 0.0261638 DGTP + 0.0253397 DTTP + 0.000215957 FAD + 0.00650293 Fe2+ + 0.00756142 Fe3+ + 0.254849 L-Glutamine + 0.254849 L-Glutamate + 0.59329 Glycine + 0.208303 GTP + 47.0666 H2O + 0.0917461 L-Histidine + 0.281354 L-Isoleucine + 0.189029 Potassium + 0.436303 L-Leucine + 0.332324 L-Lysine + 0.148832 L-Methionine + 0.00840103 Magnesium + 0.000215957 5,10-Methylenetetrahydrofolate + 0.000669178 Mn2+ + 9.68419e-05 Menaquinol 8 + 0.00177318 NAD+ + 0.000432883 NADP+ + 0.179414 L-Phenylalanine + 0.214074 L-Proline + 0.000215957 Pyridoxal 5'-phosphate + 0.000215957 Riboflavin + 0.208977 L-Serine + 0.004201 Sulfate + 0.000215957 5,6,7,8-Tetrahydrofolate + 0.000215957 Thiamine diphosphate + 0.245675 L-Threonine + 0.0550478 L-Tryptophan + 0.133541 L-Tyrosine + 0.0968419 Undecaprenyl-diphospho-N-acetylmuramoyl-(N-acetylglucosamine)-L-ala-D-glu-meso-2,6-diaminopimeloyl-D-ala-D-ala + 0.139553 UTP + 0.409798 L-Valine + 0.000330231 Zinc -> 52.2462 ADP + 52.2462 H+ + 52.242 Phosphate + 0.749462 Diphosphate  (cytosol)

3. 3 hydroxyacyl CoA dehydratase  3 hydroxydodecanoyl CoA (ECOAH5_2)
   (S)-3-Hydroxydodecanoyl-CoA <-> H2O + Trans Dodec 2 enoyl CoA  (cytosol)
   Genes: WP_034718735.1

4. Glutathione peroxidase (GTHPe_1)
   Oxidized glutathione + 2 H2O <-> 2 Reduced glutathione + Hydrogen peroxide  (extracellular space)
   Genes: WP_034720580.1

5. 3 hydroxyacyl CoA dehydrogenase  acetoacetyl CoA (HACD1_2)
   Acetoacetyl-CoA + H+ + NADH <-> NAD+ + S 3 Hydroxybutyryl CoA  (cytosol)
   Genes: WP_034716077.1 or WP_034716151.1

6. 3 hydroxyacyl CoA dehydratase  3 hydroxybutanoyl CoA (ECOAH1_2)
   S 3 Hydroxybutyryl CoA <-> Crotonoyl-CoA + H2O  (cytosol)
   Genes: WP_034718735.1

7. Hydroxymethylglutaryl CoA synthase (ir) (HMGCOASi), EC 2.3.3.10
   Acetoacetyl-CoA + Acetyl-CoA + H2O -> CoA + H+ + Hydroxymethylglutaryl CoA  (cytosol)

8. Hydroxymethylglutaryl CoA reductase (ir) (HMGCOARi), EC 1.1.1.34
   2 H+ + 2 NADPH + Hydroxymethylglutaryl CoA -> CoA + 2 NADP+ + R Mevalonate  (cytosol)
   Genes: WP_034718650.1

9. Phosphoglycerate kinase (PGK_1)
   3-Phospho-D-glyceroyl phosphate + ADP <-> 3-Phospho-D-glycerate + ATP  (cytosol)
   Genes: WP_034718051.1

10. Phosphoglycerate mutase (PGM_1), EC 5.4.2.12
   3-Phospho-D-glycerate <-> D-Glycerate 2-phosphate  (cytosol)
   Genes: WP_034720706.1

11. SCYSSL (SCYSSL_1)
   2 Reduced glutathione + S-Sulfo-L-cysteine <-> L-Cysteine + Oxidized glutathione + H+ + Sulfite  (cytosol)

12. O succinylhomoserine lyase  L cysteine (SHSL1_1)
   L-Cysteine + O-Succinyl-L-homoserine -> H+ + Succinate + L Cystathionine  (cytosol)

13. Cystathionine g lyase (CYSTGL_1)
   H2O + L Cystathionine -> 2-Oxobutanoate + L-Cysteine + Ammonium  (cytosol)
   Genes: WP_034717119.1

Genes: WP_074726741.1, WP_034717119.1, WP_034718735.1, WP_034720580.1, WP_034716077.1, WP_034716151.1, WP_034718650.1, WP_034718051.1, WP_034720706.1